Fatty acid activation (cytosolic) in Homo sapiens
Subsystem of Generic genome-scale metabolic model of Homo sapiens (QuantitativeBiology/ai-hackathon-humangem), a genome-scale metabolic model of Homo sapiens. It holds 67 reactions and 14 genes.

1. Butanoate:CoA ligase (AMP-forming), EC 6.2.1.2
   ATP + butyrate + CoA → AMP + butyryl-CoA + PPi  (cytosol)
   Genes: ACSM3 or ACSM2B or ACSM1 or ACSM5 or ACSM2A or ACSM4

2. medium-chain acyl-CoA ligase (valeric acid), EC 6.2.1.2
   ATP + CoA + valeric acid → AMP + pentanoyl-CoA + PPi  (cytosol)
   Genes: ACSM3 or ACSM2B or ACSM1 or ACSM5 or ACSM2A or ACSM4

3. medium-chain acyl-CoA ligase (hexanoic acid), EC 6.2.1.2
   ATP + CoA + hexanoic acid → AMP + hexanoyl-CoA + PPi  (cytosol)
   Genes: ACSM3 or ACSM2B or ACSM1 or ACSM5 or ACSM2A or ACSM4

4. medium-chain acyl-CoA ligase (heptylic acid), EC 6.2.1.2
   ATP + CoA + heptylic acid → AMP + heptanoyl-CoA + PPi  (cytosol)
   Genes: ACSM3 or ACSM2B or ACSM1 or ACSM5 or ACSM2A or ACSM4

5. medium-chain acyl-CoA ligase (octanoic acid), EC 6.2.1.2
   ATP + CoA + octanoic acid → AMP + octanoyl-CoA + PPi  (cytosol)
   Genes: ACSM3 or ACSM2B or ACSM1 or ACSM5 or ACSM2A or ACSM4

6. medium-chain acyl-CoA ligase (nonanoic acid), EC 6.2.1.2
   ATP + CoA + nonanoic acid → AMP + nonanoyl-CoA + PPi  (cytosol)
   Genes: ACSM3 or ACSM2B or ACSM1 or ACSM5 or ACSM2A or ACSM4

7. medium-chain acyl-CoA ligase (decanoic acid), EC 6.2.1.2
   ATP + CoA + decanoic acid → AMP + decanoyl-CoA + PPi  (cytosol)
   Genes: ACSM3 or ACSM2B or ACSM1 or ACSM5 or ACSM2A or ACSM4

8. medium-chain acyl-CoA ligase (undecylic acid), EC 6.2.1.2
   ATP + CoA + undecylic acid → AMP + PPi + undecanoyl-CoA  (cytosol)
   Genes: ACSM3 or ACSM2B or ACSM1 or ACSM5 or ACSM2A or ACSM4

9. long-chain-fatty-acid-CoA ligase (lauric acid), EC 6.2.1.3
   ATP + CoA + lauric acid → AMP + lauroyl-CoA + PPi  (cytosol)
   Genes: ACSL4 or ACSBG1 or ACSL3 or ACSBG2 or SLC27A2 or ACSL1 or ACSL6 or ACSL5

10. long-chain-fatty-acid-CoA ligase (tridecylic acid), EC 6.2.1.3
   ATP + CoA + tridecylic acid → AMP + PPi + tridecanoyl-CoA  (cytosol)
   Genes: ACSL4 or ACSBG1 or ACSL3 or ACSBG2 or SLC27A2 or ACSL1 or ACSL6 or ACSL5

11. long-chain-fatty-acid-CoA ligase (myristic acid), EC 6.2.1.3
   ATP + CoA + myristic acid → AMP + myristoyl-CoA + PPi  (cytosol)
   Genes: ACSL4 or ACSBG1 or ACSL3 or ACSBG2 or SLC27A2 or ACSL1 or ACSL6 or ACSL5

12. long-chain-fatty-acid-CoA ligase ((9E)-tetradecenoic acid), EC 6.2.1.3
   (9E)-tetradecenoic acid + ATP + CoA → (9E)-tetradecenoyl-CoA + AMP + PPi  (cytosol)
   Genes: ACSL4 or ACSBG1 or ACSL3 or ACSBG2 or SLC27A2 or ACSL1 or ACSL6 or ACSL5

13. long-chain-fatty-acid-CoA ligase ((7Z)-tetradecenoic acid), EC 6.2.1.3
   (7Z)-tetradecenoic acid + ATP + CoA → (7Z)-tetradecenoyl-CoA + AMP + PPi  (cytosol)
   Genes: ACSL4 or ACSBG1 or ACSL3 or ACSBG2 or SLC27A2 or ACSL1 or ACSL6 or ACSL5

14. long-chain-fatty-acid-CoA ligase (physeteric acid), EC 6.2.1.3
   ATP + CoA + physeteric acid → 5-tetradecenoyl-CoA + AMP + PPi  (cytosol)
   Genes: ACSL4 or ACSBG1 or ACSL3 or ACSBG2 or SLC27A2 or ACSL1 or ACSL6 or ACSL5

15. long-chain-fatty-acid-CoA ligase (pentadecylic acid), EC 6.2.1.3
   ATP + CoA + pentadecylic acid → AMP + pentadecanoyl-CoA + PPi  (cytosol)
   Genes: ACSL4 or ACSBG1 or ACSL3 or ACSBG2 or SLC27A2 or ACSL1 or ACSL6 or ACSL5

16. Palmitate:CoA ligase (AMP-forming), EC 6.2.1.3
   ATP + CoA + palmitate → AMP + palmitoyl-CoA + PPi  (cytosol)
   Genes: ACSL4 or ACSBG1 or ACSL3 or ACSBG2 or SLC27A2 or ACSL1 or ACSL6 or ACSL5
   Evidence: PMID 8584017, 10548543, 17379924, 17681178, 10548543

17. long-chain-fatty-acid-CoA ligase (palmitolate), EC 6.2.1.3
   ATP + CoA + palmitolate → AMP + palmitoleoyl-CoA + PPi  (cytosol)
   Genes: ACSL4 or ACSBG1 or ACSL3 or ACSBG2 or SLC27A2 or ACSL1 or ACSL6 or ACSL5
   Evidence: PMID 8584017, 9784915, 10479480

18. long-chain-fatty-acid-CoA ligase (7-palmitoleic acid), EC 6.2.1.3
   7-palmitoleic acid + ATP + CoA → 7-hexadecenoyl-CoA + AMP + PPi  (cytosol)
   Genes: ACSL4 or ACSBG1 or ACSL3 or ACSBG2 or SLC27A2 or ACSL1 or ACSL6 or ACSL5

19. long-chain-fatty-acid-CoA ligase (margaric acid), EC 6.2.1.3
   ATP + CoA + margaric acid → AMP + heptadecanoyl-CoA + PPi  (cytosol)
   Genes: ACSL4 or ACSBG1 or ACSL3 or ACSBG2 or SLC27A2 or ACSL1 or ACSL6 or ACSL5

20. long-chain-fatty-acid-CoA ligase ((10Z)-heptadecenoic acid), EC 6.2.1.3
   (10Z)-heptadecenoic acid + ATP + CoA → (10Z)-heptadecenoyl-CoA + AMP + PPi  (cytosol)
   Genes: ACSL4 or ACSBG1 or ACSL3 or ACSBG2 or SLC27A2 or ACSL1 or ACSL6 or ACSL5

21. long-chain-fatty-acid-CoA ligase (9-heptadecylenic acid), EC 6.2.1.3
   9-heptadecylenic acid + ATP + CoA → 9-heptadecenoyl-CoA + AMP + PPi  (cytosol)
   Genes: ACSL4 or ACSBG1 or ACSL3 or ACSBG2 or SLC27A2 or ACSL1 or ACSL6 or ACSL5

22. long-chain-fatty-acid-CoA ligase (stearate), EC 6.2.1.3
   ATP + CoA + stearate → AMP + PPi + stearoyl-CoA  (cytosol)
   Genes: ACSL4 or ACSBG1 or ACSL3 or SLC27A2 or ACSL1 or ACSL6 or ACSL5
   Evidence: PMID 8584017

23. long-chain-fatty-acid-CoA ligase ((13Z)-octadecenoic acid), EC 6.2.1.3
   (13Z)-octadecenoic acid + ATP + CoA → (13Z)-octadecenoyl-CoA + AMP + PPi  (cytosol)
   Genes: ACSL4 or ACSBG1 or ACSL3 or ACSBG2 or SLC27A2 or ACSL1 or ACSL6 or ACSL5

24. long-chain-fatty-acid-CoA ligase (cis-vaccenic acid), EC 6.2.1.3
   ATP + cis-vaccenic acid + CoA → AMP + cis-vaccenoyl-CoA + PPi  (cytosol)
   Genes: ACSL4 or ACSBG1 or ACSL3 or ACSBG2 or SLC27A2 or ACSL1 or ACSL6 or ACSL5

25. long-chain-fatty-acid-CoA ligase (oleate), EC 6.2.1.3
   ATP + CoA + oleate → AMP + oleoyl-CoA + PPi  (cytosol)
   Genes: ACSL4 or ACSBG1 or ACSL3 or ACSBG2 or SLC27A2 or ACSL1 or ACSL6 or ACSL5
   Evidence: PMID 8584017

26. long-chain-fatty-acid-CoA ligase (elaidate), EC 6.2.1.3
   ATP + CoA + elaidate → (9E)-octadecenoyl-CoA + AMP + PPi  (cytosol)
   Genes: ACSL4 or ACSBG1 or ACSL3 or ACSBG2 or SLC27A2 or ACSL1 or ACSL6 or ACSL5

27. long-chain-fatty-acid-CoA ligase ((7Z)-octadecenoic acid), EC 6.2.1.3
   (7Z)-octadecenoic acid + ATP + CoA → (13Z)-octadecenoyl-CoA + AMP + PPi  (cytosol)
   Genes: ACSL4 or ACSBG1 or ACSL3 or ACSBG2 or SLC27A2 or ACSL1 or ACSL6 or ACSL5

28. long-chain-fatty-acid-CoA ligase ((6Z,9Z)-octadecadienoic acid), EC 6.2.1.3
   (6Z,9Z)-octadecadienoic acid + ATP + CoA → (6Z,9Z)-octadecadienoyl-CoA + AMP + PPi  (cytosol)
   Genes: ACSL4 or ACSBG1 or ACSL3 or ACSBG2 or SLC27A2 or ACSL1 or ACSL6 or ACSL5

29. long-chain-fatty-acid-CoA ligase (nonadecylic acid), EC 6.2.1.3
   ATP + CoA + nonadecylic acid → AMP + nonadecanoyl-CoA + PPi  (cytosol)
   Genes: ACSL4 or ACSBG1 or ACSL3 or ACSBG2 or SLC27A2 or ACSL1 or ACSL6 or ACSL5

30. long-chain-fatty-acid-CoA ligase (eicosanoate), EC 6.2.1.3
   ATP + CoA + eicosanoate → AMP + eicosanoyl-CoA + PPi  (cytosol)
   Genes: ACSL4 or ACSBG1 or ACSL3 or ACSBG2 or SLC27A2 or ACSL1 or ACSL6 or ACSL5

31. long-chain-fatty-acid-CoA ligase ((13Z)-eicosenoic acid), EC 6.2.1.3
   (13Z)-eicosenoic acid + ATP + CoA → (13Z)-eicosenoyl-CoA + AMP + PPi  (cytosol)
   Genes: ACSL4 or ACSBG1 or ACSL3 or ACSBG2 or SLC27A2 or ACSL1 or ACSL6 or ACSL5

32. long-chain-fatty-acid-CoA ligase (cis-gondoic acid), EC 6.2.1.3
   ATP + cis-gondoic acid + CoA → (11Z)-eicosenoyl-CoA + AMP + PPi  (cytosol)
   Genes: ACSL4 or ACSBG1 or ACSL3 or ACSBG2 or SLC27A2 or ACSL1 or ACSL6 or ACSL5

33. long-chain-fatty-acid-CoA ligase (9-eicosenoic acid), EC 6.2.1.3
   9-eicosenoic acid + ATP + CoA → 9-eicosenoyl-CoA + AMP + PPi  (cytosol)
   Genes: ACSL4 or ACSBG1 or ACSL3 or ACSBG2 or SLC27A2 or ACSL1 or ACSL6 or ACSL5

34. long-chain-fatty-acid-CoA ligase (8,11-eicosadienoic acid), EC 6.2.1.3
   8,11-eicosadienoic acid + ATP + CoA → (8Z,11Z)-eicosadienoyl-CoA + AMP + PPi  (cytosol)
   Genes: ACSL4 or ACSBG1 or ACSL3 or ACSBG2 or SLC27A2 or ACSL1 or ACSL6 or ACSL5

35. long-chain-fatty-acid-CoA ligase (mead acid), EC 6.2.1.3
   ATP + CoA + mead acid → (5Z,8Z,11Z)-eicosatrienoyl-CoA + AMP + PPi  (cytosol)
   Genes: ACSL4 or ACSBG1 or ACSL3 or ACSBG2 or SLC27A2 or ACSL1 or ACSL6 or ACSL5

36. long-chain-fatty-acid-CoA ligase (heneicosanoic acid), EC 6.2.1.3
   ATP + CoA + heneicosanoic acid → AMP + heneicosanoyl-CoA + PPi  (cytosol)
   Genes: ACSL4 or ACSBG1 or ACSL3 or ACSBG2 or SLC27A2 or ACSL1 or ACSL6 or ACSL5

37. long-chain-fatty-acid-CoA ligase (behenic acid), EC 6.2.1.3
   ATP + behenic acid + CoA → AMP + docosanoyl-CoA + PPi  (cytosol)
   Genes: ACSL4 or ACSBG1 or ACSL3 or ACSBG2 or SLC27A2 or ACSL1 or ACSL6 or ACSL5

38. long-chain-fatty-acid-CoA ligase (cis-erucic acid), EC 6.2.1.3
   ATP + cis-erucic acid + CoA → (13Z)-docosenoyl-CoA + AMP + PPi  (cytosol)
   Genes: ACSL4 or ACSBG1 or ACSL3 or ACSBG2 or SLC27A2 or ACSL1 or ACSL6 or ACSL5

39. long-chain-fatty-acid-CoA ligase (cis-cetoleic acid), EC 6.2.1.3
   ATP + cis-cetoleic acid + CoA → (11Z)-docosenoyl-CoA + AMP + PPi  (cytosol)
   Genes: ACSL4 or ACSBG1 or ACSL3 or ACSBG2 or SLC27A2 or ACSL1 or ACSL6 or ACSL5

40. long-chain-fatty-acid-CoA ligase (tricosanoic acid), EC 6.2.1.3
   ATP + CoA + tricosanoic acid → AMP + PPi + tricosanoyl-CoA  (cytosol)
   Genes: ACSL4 or ACSBG1 or ACSL3 or ACSBG2 or SLC27A2 or ACSL1 or ACSL6 or ACSL5

41. long-chain-fatty-acid-CoA ligase (lignocerate), EC 6.2.1.3
   ATP + CoA + lignocerate → AMP + PPi + tetracosanoyl-CoA  (cytosol)
   Genes: ACSL4 or ACSBG1 or ACSL3 or ACSBG2 or SLC27A2 or ACSL1 or ACSL6 or ACSL5

42. long-chain-fatty-acid-CoA ligase (nervonic acid), EC 6.2.1.3
   ATP + CoA + nervonic acid → (15Z)-tetracosenoyl-CoA + AMP + PPi  (cytosol)
   Genes: ACSL4 or ACSBG1 or ACSL3 or ACSBG2 or SLC27A2 or ACSL1 or ACSL6 or ACSL5

43. long-chain-fatty-acid-CoA ligase (cerotic acid), EC 6.2.1.3
   ATP + cerotic acid + CoA → AMP + hexacosanoyl-CoA + PPi  (cytosol)
   Genes: ACSL4 or ACSBG1 or ACSL3 or ACSBG2 or SLC27A2 or ACSL1 or ACSL6 or ACSL5

44. long-chain-fatty-acid-CoA ligase (ximenic acid), EC 6.2.1.3
   ATP + CoA + ximenic acid → AMP + hexacosenoyl-CoA + PPi  (cytosol)
   Genes: ACSL4 or ACSBG1 or ACSL3 or ACSBG2 or SLC27A2 or ACSL1 or ACSL6 or ACSL5

45. long-chain-fatty-acid-CoA ligase (linolenate), EC 6.2.1.3
   ATP + CoA + linolenate → AMP + linolenoyl-CoA + PPi  (cytosol)
   Genes: ACSL4 or ACSBG1 or ACSL3 or ACSBG2 or SLC27A2 or ACSL1 or ACSL6 or ACSL5

46. long-chain-fatty-acid-CoA ligase (stearidonic acid), EC 6.2.1.3
   ATP + CoA + stearidonic acid → (6Z,9Z,12Z,15Z)-octadecatetraenoyl-CoA + AMP + PPi  (cytosol)
   Genes: ACSL4 or ACSBG1 or ACSL3 or ACSBG2 or SLC27A2 or ACSL1 or ACSL6 or ACSL5

47. long-chain-fatty-acid-CoA ligase (omega-3-arachidonic acid), EC 6.2.1.3
   ATP + CoA + omega-3-arachidonic acid → (8Z,11Z,14Z,17Z)-eicosatetraenoyl-CoA + AMP + PPi  (cytosol)
   Genes: ACSL4 or ACSBG1 or ACSL3 or ACSBG2 or SLC27A2 or ACSL1 or ACSL6 or ACSL5

48. long-chain-fatty-acid-CoA ligase (EPA), EC 6.2.1.3
   ATP + CoA + EPA → (5Z,8Z,11Z,14Z,17Z)-eicosapentaenoyl-CoA + AMP + PPi  (cytosol)
   Genes: ACSL4 or ACSBG1 or ACSL3 or ACSBG2 or SLC27A2 or ACSL1 or ACSL6 or ACSL5
   Evidence: PMID 10479480, 9784915, 10479480, 9784915

49. long-chain-fatty-acid-CoA ligase (DPA), EC 6.2.1.3
   ATP + CoA + DPA → (7Z,10Z,13Z,16Z,19Z)-docosapentaenoyl-CoA + AMP + PPi  (cytosol)
   Genes: ACSL4 or ACSBG1 or ACSL3 or ACSBG2 or SLC27A2 or ACSL1 or ACSL6 or ACSL5

50. long-chain-fatty-acid-CoA ligase ((9Z,12Z,15Z,18Z,21Z)-TPA), EC 6.2.1.3
   (9Z,12Z,15Z,18Z,21Z)-TPA + ATP + CoA → (9Z,12Z,15Z,18Z,21Z)-tetracosapentaenoyl-CoA + AMP + PPi  (cytosol)
   Genes: ACSL4 or ACSBG1 or ACSL3 or ACSBG2 or SLC27A2 or ACSL1 or ACSL6 or ACSL5

51. long-chain-fatty-acid-CoA ligase ((6Z,9Z,12Z,15Z,18Z,21Z)-THA), EC 6.2.1.3
   (6Z,9Z,12Z,15Z,18Z,21Z)-THA + ATP + CoA → (6Z,9Z,12Z,15Z,18Z,21Z)-tetracosahexaenoyl-CoA + AMP + PPi  (cytosol)
   Genes: ACSL4 or ACSBG1 or ACSL3 or ACSBG2 or SLC27A2 or ACSL1 or ACSL6 or ACSL5
   Evidence: PMID 9784915, 9784915

52. long-chain-fatty-acid-CoA ligase (DHA), EC 6.2.1.3
   ATP + CoA + DHA → (4Z,7Z,10Z,13Z,16Z,19Z)-docosahexaenoyl-CoA + AMP + PPi  (cytosol)
   Genes: ACSL4 or ACSBG1 or ACSL3 or ACSBG2 or SLC27A2 or ACSL1 or ACSL6 or ACSL5

53. long-chain-fatty-acid-CoA ligase ((11Z,14Z,17Z)-eicosatrienoic acid), EC 6.2.1.3
   (11Z,14Z,17Z)-eicosatrienoic acid + ATP + CoA → (11Z,14Z,17Z)-eicosatrienoyl-CoA + AMP + PPi  (cytosol)
   Genes: ACSL4 or ACSBG1 or ACSL3 or ACSBG2 or SLC27A2 or ACSL1 or ACSL6 or ACSL5

54. long-chain-fatty-acid-CoA ligase (13,16,19-docosatrienoic acid), EC 6.2.1.3
   13,16,19-docosatrienoic acid + ATP + CoA → 13,16,19-docosatrienoyl-CoA + AMP + PPi  (cytosol)
   Genes: ACSL4 or ACSBG1 or ACSL3 or ACSBG2 or SLC27A2 or ACSL1 or ACSL6 or ACSL5

55. long-chain-fatty-acid-CoA ligase (10,13,16,19-docosatetraenoic acid), EC 6.2.1.3
   10,13,16,19-docosatetraenoic acid + ATP + CoA → 10,13,16,19-docosatetraenoyl-CoA + AMP + PPi  (cytosol)
   Genes: ACSL4 or ACSBG1 or ACSL3 or ACSBG2 or SLC27A2 or ACSL1 or ACSL6 or ACSL5

56. long-chain-fatty-acid-CoA ligase (12,15,18,21-tetracosatetraenoic acid), EC 6.2.1.3
   12,15,18,21-tetracosatetraenoic acid + ATP + CoA → 12,15,18,21-tetracosatetraenoyl-CoA + AMP + PPi  (cytosol)
   Genes: ACSL4 or ACSBG1 or ACSL3 or ACSBG2 or SLC27A2 or ACSL1 or ACSL6 or ACSL5

57. long-chain-fatty-acid-CoA ligase (linoleate), EC 6.2.1.3
   ATP + CoA + linoleate → AMP + linoleoyl-CoA + PPi  (cytosol)
   Genes: ACSL4 or ACSBG1 or ACSL3 or ACSBG2 or SLC27A2 or ACSL1 or ACSL6 or ACSL5
   Evidence: PMID 8584017

58. long-chain-fatty-acid-CoA ligase (gamma-linolenate), EC 6.2.1.3
   ATP + CoA + gamma-linolenate → AMP + gamma-linolenoyl-CoA + PPi  (cytosol)
   Genes: ACSL4 or ACSBG1 or ACSL3 or ACSBG2 or SLC27A2 or ACSL1 or ACSL6 or ACSL5
   Evidence: PMID 8584017

59. long-chain-fatty-acid-CoA ligase (dihomo-gamma-linolenate), EC 6.2.1.3
   ATP + CoA + dihomo-gamma-linolenate → AMP + dihomo-gamma-linolenoyl-CoA + PPi  (cytosol)
   Genes: ACSL4 or ACSBG1 or ACSL3 or ACSBG2 or SLC27A2 or ACSL1 or ACSL6 or ACSL5

60. Arachidonate:CoA ligase (AMP-forming), EC 6.2.1.3
   arachidonate + ATP + CoA → AMP + arachidonoyl-CoA + PPi  (cytosol)
   Genes: ACSL4 or ACSBG1 or ACSL3 or ACSBG2 or SLC27A2 or ACSL1 or ACSL6 or ACSL5
   Evidence: PMID 8584017, 12525535, 11889465

61. long-chain-fatty-acid-CoA ligase (adrenic acid), EC 6.2.1.3
   adrenic acid + ATP + CoA → (7Z,10Z,13Z,16Z)-docosatetraenoyl-CoA + AMP + PPi  (cytosol)
   Genes: ACSL4 or ACSBG1 or ACSL3 or ACSBG2 or SLC27A2 or ACSL1 or ACSL6 or ACSL5

62. long-chain-fatty-acid-CoA ligase ((9Z,12Z,15Z,18Z)-TTA), EC 6.2.1.3
   (9Z,12Z,15Z,18Z)-TTA + ATP + CoA → (9Z,12Z,15Z,18Z)-tetracosatetraenoyl-CoA + AMP + PPi  (cytosol)
   Genes: ACSL4 or ACSBG1 or ACSL3 or ACSBG2 or SLC27A2 or ACSL1 or ACSL6 or ACSL5

63. long-chain-fatty-acid-CoA ligase ((6Z,9Z,12Z,15Z,18Z)-TPA), EC 6.2.1.3
   (6Z,9Z,12Z,15Z,18Z)-TPA + ATP + CoA → (6Z,9Z,12Z,15Z,18Z)-tetracosapentaenoyl-CoA + AMP + PPi  (cytosol)
   Genes: ACSL4 or ACSBG1 or ACSL3 or ACSBG2 or SLC27A2 or ACSL1 or ACSL6 or ACSL5
   Evidence: PMID 10479480, 9784915, 10479480, 9784915

64. long-chain-fatty-acid-CoA ligase ((4Z,7Z,10Z,13Z,16Z)-DPA), EC 6.2.1.3
   (4Z,7Z,10Z,13Z,16Z)-DPA + ATP + CoA → (4Z,7Z,10Z,13Z,16Z)-docosapentaenoyl-CoA + AMP + PPi  (cytosol)
   Genes: ACSL4 or ACSBG1 or ACSL3 or ACSBG2 or SLC27A2 or ACSL1 or ACSL6 or ACSL5

65. long-chain-fatty-acid-CoA ligase ((11Z,14Z)-eicosadienoic acid), EC 6.2.1.3
   (11Z,14Z)-eicosadienoic acid + ATP + CoA → (11Z,14Z)-eicosadienoyl-CoA + AMP + PPi  (cytosol)
   Genes: ACSL4 or ACSBG1 or ACSL3 or ACSBG2 or SLC27A2 or ACSL1 or ACSL6 or ACSL5

66. long-chain-fatty-acid-CoA ligase ((13Z,16Z)-docosadienoic acid), EC 6.2.1.3
   (13Z,16Z)-docosadienoic acid + ATP + CoA → (13Z,16Z)-docosadienoyl-CoA + AMP + PPi  (cytosol)
   Genes: ACSL4 or ACSBG1 or ACSL3 or ACSBG2 or SLC27A2 or ACSL1 or ACSL6 or ACSL5

67. long-chain-fatty-acid-CoA ligase (10,13,16-docosatriynoic acid), EC 6.2.1.3
   (10Z,13Z,16Z)-docosatrienoic acid + ATP + CoA → 10,13,16-docosatrienoyl-CoA + AMP + PPi  (cytosol)
   Genes: ACSL4 or ACSBG1 or ACSL3 or ACSBG2 or SLC27A2 or ACSL1 or ACSL6 or ACSL5

Genes: ACSM3, ACSM2B, ACSM1, ACSM5, ACSM2A, ACSM4, ACSL4, ACSBG1, ACSL3, ACSBG2, SLC27A2, ACSL1, ACSL6, ACSL5